Pathway: Folate biosynthesis - Salmonella enterica subsp. enterica serovar Typhimurium var. 5- CFSAN001921
KEGG pathway setc00790
Organism: Salmonella enterica subsp. enterica serovar Typhimurium var. 5- CFSAN001921 (Prokaryotes > Bacteria > Enterobacteria > Salmonella)
Genes are placed on KEGG's reference pathway by orthology. The organism may not use every step.
Class: Metabolism > Metabolism of cofactors and vitamins

Tetrahydrofolate biosynthesis, GTP => THF (module M00126, complete in this genome):
1) GTP => Formamidopyrimidine nucleoside triphosphate. GTP + H2O <=> Formamidopyrimidine nucleoside triphosphate (R00428, EC 3.5.4.16). Catalysed by GTP cyclohydrolase IA: CFSAN001921_05820.
2) Formamidopyrimidine nucleoside triphosphate => 2,5-Diaminopyrimidine nucleoside triphosphate. Formamidopyrimidine nucleoside triphosphate + H2O <=> 2,5-Diaminopyrimidine nucleoside triphosphate + Formate (R05046, EC 3.5.4.16). Catalysed by GTP cyclohydrolase IA: CFSAN001921_05820.
3) 2,5-Diaminopyrimidine nucleoside triphosphate <=> 2,5-Diamino-6-(5'-triphosphoryl-3',4'-trihydroxy-2'-oxopentyl)-amino-4-oxopyrimidine (R05048, EC 3.5.4.16). Catalysed by GTP cyclohydrolase IA: CFSAN001921_05820.
4) 2,5-Diamino-6-(5'-triphosphoryl-3',4'-trihydroxy-2'-oxopentyl)-amino-4-oxopyrimidine => 7,8-Dihydroneopterin 3'-triphosphate. 7,8-Dihydroneopterin 3'-triphosphate + H2O <=> 2,5-Diamino-6-(5'-triphosphoryl-3',4'-trihydroxy-2'-oxopentyl)-amino-4-oxopyrimidine (R04639, EC 3.5.4.16). Catalysed by GTP cyclohydrolase IA: CFSAN001921_05820.
5) 7,8-Dihydroneopterin 3'-triphosphate => Dihydroneopterin phosphate. 7,8-Dihydroneopterin 3'-triphosphate + H2O <=> Dihydroneopterin phosphate + Diphosphate (R04638, EC 3.6.1.67). Catalysed by dihydroneopterin triphosphate diphosphatase: nudB (CFSAN001921_07565).
6) Dihydroneopterin phosphate => 7,8-Dihydroneopterin. Reaction R04621. No gene is listed for this step.
7) 7,8-Dihydroneopterin => 6-(Hydroxymethyl)-7,8-dihydropterin. 7,8-Dihydroneopterin <=> Glycolaldehyde + 6-(Hydroxymethyl)-7,8-dihydropterin (R03504, EC 4.1.2.25). Catalysed by 7,8-dihydroneopterin aldolase/epimerase/oxygenase: folB (CFSAN001921_00980).
8) 6-(Hydroxymethyl)-7,8-dihydropterin => 6-Hydroxymethyl-7,8-dihydropterin diphosphate. ATP + 6-(Hydroxymethyl)-7,8-dihydropterin <=> AMP + 6-Hydroxymethyl-7,8-dihydropterin diphosphate (R03503, EC 2.7.6.3). Catalysed by 2-amino-4-hydroxy-6-hydroxymethyldihydropteridine diphosphokinase: CFSAN001921_16495.
9) From the product of step 7: 6-(Hydroxymethyl)-7,8-dihydropterin => Dihydropteroate. 6-(Hydroxymethyl)-7,8-dihydropterin + 4-Aminobenzoate <=> Dihydropteroate + H2O (R03066, EC 2.5.1.15). Catalysed by dihydropteroate synthase: folP (CFSAN001921_00535); dihydropteroate synthase type 2: CFSAN001921_24005.
10) From the product of step 8: 6-Hydroxymethyl-7,8-dihydropterin diphosphate => Dihydropteroate. 6-Hydroxymethyl-7,8-dihydropterin diphosphate + 4-Aminobenzoate <=> Diphosphate + Dihydropteroate (R03067, EC 2.5.1.15). Catalysed by dihydropteroate synthase: folP; dihydropteroate synthase type 2: CFSAN001921_24005.
11) Dihydropteroate => Dihydrofolate. ATP + Dihydropteroate + L-Glutamate <=> ADP + Orthophosphate + Dihydrofolate (R02237, EC 6.3.2.12, 6.3.2.17). Catalysed by dihydrofolate synthase / folylpolyglutamate synthase: CFSAN001921_04960.
12) Dihydrofolate <=> Tetrahydrofolate. Tetrahydrofolate + NAD+ <=> Dihydrofolate + NADH + H+ (R00936, EC 1.5.1.3). Catalysed by dihydrofolate reductase: folA (CFSAN001921_16985). Alternatively: Tetrahydrofolate + NADP+ <=> Dihydrofolate + NADPH + H+ (R00939, EC 1.5.1.3). Catalysed by dihydrofolate reductase: folA.

PreQ1 biosynthesis, GTP => 7-Aminomethyl-7-deazaguanine (module M00988, complete in this genome):
1) GTP => Formamidopyrimidine nucleoside triphosphate. Reaction R00428 (CFSAN001921_05820), as in step 1 of module M00126.
2) Formamidopyrimidine nucleoside triphosphate => 2,5-Diaminopyrimidine nucleoside triphosphate. Reaction R05046 (CFSAN001921_05820), as in step 2 of module M00126.
3) 2,5-Diaminopyrimidine nucleoside triphosphate => 2,5-Diamino-6-(5'-triphosphoryl-3',4'-trihydroxy-2'-oxopentyl)-amino-4-oxopyrimidine. Reaction R05048 (CFSAN001921_05820), as in step 3 of module M00126.
4) 2,5-Diamino-6-(5'-triphosphoryl-3',4'-trihydroxy-2'-oxopentyl)-amino-4-oxopyrimidine => 7,8-Dihydroneopterin 3'-triphosphate. Reaction R04639 (CFSAN001921_05820), as in step 4 of module M00126.
5) 7,8-Dihydroneopterin 3'-triphosphate => 6-Carboxy-5,6,7,8-tetrahydropterin. 7,8-Dihydroneopterin 3'-triphosphate + H2O <=> 6-Carboxy-5,6,7,8-tetrahydropterin + Acetaldehyde + Triphosphate (R09959, EC 4.1.2.50). Catalysed by 6-pyruvoyltetrahydropterin/6-carboxytetrahydropterin synthase: CFSAN001921_02330.
6) 6-Carboxy-5,6,7,8-tetrahydropterin => 7-Carboxy-7-carbaguanine. 6-Carboxy-5,6,7,8-tetrahydropterin <=> 7-Carboxy-7-carbaguanine + Ammonia (R10002, EC 4.3.99.3). Catalysed by 7-carboxy-7-deazaguanine synthase: CFSAN001921_02320.
7) 7-Carboxy-7-carbaguanine => 7-Cyano-7-carbaguanine. 2 ATP + Ammonia + 7-Carboxy-7-carbaguanine <=> 2 AMP + 2 Diphosphate + 7-Cyano-7-carbaguanine (R09978, EC 6.3.4.20). Catalysed by 7-cyano-7-deazaguanine synthase: CFSAN001921_14755.
8) 7-Cyano-7-carbaguanine => 7-Aminomethyl-7-carbaguanine. 7-Aminomethyl-7-carbaguanine + 2 NADP+ <=> 7-Cyano-7-carbaguanine + 2 NADPH + 2 H+ (R07605, EC 1.7.1.13). Catalysed by 7-cyano-7-deazaguanine reductase: queF (CFSAN001921_02230).

Molybdenum cofactor biosynthesis, GTP => molybdenum cofactor (module M00880, complete in this genome):
1) GTP => (8S)-3',8-Cyclo-7,8-dihydroguanosine 5'-triphosphate. GTP + S-Adenosyl-L-methionine + Reduced acceptor <=> (8S)-3',8-Cyclo-7,8-dihydroguanosine 5'-triphosphate + 5'-Deoxyadenosine + L-Methionine + Acceptor (R09394, EC 4.1.99.22). Catalysed by GTP 3',8-cyclase: moaA (CFSAN001921_13020).
2) (8S)-3',8-Cyclo-7,8-dihydroguanosine 5'-triphosphate => Precursor Z. (8S)-3',8-Cyclo-7,8-dihydroguanosine 5'-triphosphate + H2O <=> Precursor Z + Diphosphate (R11372, EC 4.6.1.17). Catalysed by cyclic pyranopterin monophosphate synthase: moaC (CFSAN001921_13010).
3) Precursor Z => Molybdopterin. Precursor Z + 2 Thiocarboxy-[sulfur-carrier protein] <=> Molybdopterin + 2 Sulfur-carrier protein (R09395, EC 2.8.1.12). Catalysed by molybdopterin synthase catalytic subunit: moaE (CFSAN001921_13000).
4) Molybdopterin => Adenylated molybdopterin. ATP + Molybdopterin <=> Diphosphate + Adenylated molybdopterin (R09726, EC 2.7.7.75). Catalysed by molybdopterin adenylyltransferase: CFSAN001921_13015; molybdopterin adenylyltransferase: mogA (CFSAN001921_17395).
5) Adenylated molybdopterin => Molybdoenzyme molybdenum cofactor. Adenylated molybdopterin + Molybdate <=> Molybdoenzyme molybdenum cofactor + AMP + H2O (R09735, EC 2.10.1.1). Catalysed by molybdopterin molybdotransferase: CFSAN001921_12775.

Further reactions:
* GTP => 2,5-Diamino-6-(5-phospho-D-ribosylamino)pyrimidin-4(3H)-one. GTP + 4 H2O <=> Formate + 2,5-Diamino-6-(5-phospho-D-ribosylamino)pyrimidin-4(3H)-one + 2 Orthophosphate (R00425, EC 3.5.4.25). Catalysed by GTP cyclohydrolase II: ribA (CFSAN001921_08535).
* 7,8-Dihydroneopterin 3'-triphosphate => 6-Pyruvoyltetrahydropterin. 7,8-Dihydroneopterin 3'-triphosphate <=> 6-Pyruvoyltetrahydropterin + Triphosphate (R04286, EC 4.2.3.12). Catalysed by 6-pyruvoyltetrahydropterin/6-carboxytetrahydropterin synthase: CFSAN001921_02330.
* 7,8-Dihydroneopterin => 7,8-Dihydroxanthopterin. 7,8-Dihydroneopterin + Oxygen <=> 7,8-Dihydroxanthopterin + Formate + Glycolaldehyde (R11037, EC 1.13.11.81). Catalysed by 7,8-dihydroneopterin aldolase/epimerase/oxygenase: folB.
* 7,8-Dihydroneopterin <=> 7,8-Dihydromonapterin (R11073, EC 5.1.99.8). Catalysed by 7,8-dihydroneopterin aldolase/epimerase/oxygenase: folB.
* 4-(beta-D-Ribofuranosyl)aniline 5'-phosphate + 6-Hydroxymethyl-7,8-dihydropterin diphosphate => N-[(7,8-Dihydropterin-6-yl)methyl]-4-(beta-D-ribofuranosyl)aniline 5'-phosphate. 6-Hydroxymethyl-7,8-dihydropterin diphosphate + 4-(beta-D-Ribofuranosyl)aniline 5'-phosphate <=> N-[(7,8-Dihydropterin-6-yl)methyl]-4-(beta-D-ribofuranosyl)aniline 5'-phosphate + Diphosphate (R10339, EC 2.5.1.105). Catalysed by 7,8-dihydropterin-6-yl-methyl-4-(beta-D-ribofuranosyl)aminobenzene 5'-phosphate synthase: CFSAN001921_02325.
* Dihydrofolate <=> Folate. Dihydrofolate + NAD+ <=> Folate + NADH + H+ (R02235, EC 1.5.1.3). Catalysed by dihydrofolate reductase: folA.
* Folate => Tetrahydrofolate. Tetrahydrofolate + 2 NAD+ <=> Folate + 2 NADH + 2 H+ (R00937, EC 1.5.1.3). Catalysed by dihydrofolate reductase: folA.
* Tetrahydrofolate <=> THF-L-glutamate. ATP + Tetrahydrofolate + L-Glutamate <=> ADP + Orthophosphate + THF-L-glutamate (R00942, EC 6.3.2.17). Catalysed by dihydrofolate synthase / folylpolyglutamate synthase: CFSAN001921_04960.
* Folate => Tetrahydrofolate. Tetrahydrofolate + 2 NADP+ <=> Folate + 2 NADPH + 2 H+ (R00940, EC 1.5.1.3). Catalysed by dihydrofolate reductase: folA.
* Dihydrofolate <=> Folate. Dihydrofolate + NADP+ <=> Folate + NADPH + H+ (R02236, EC 1.5.1.3). Catalysed by dihydrofolate reductase: folA.
* 7,8-Dihydrobiopterin => Tetrahydrobiopterin. Tetrahydrobiopterin + NADP+ <=> 7,8-Dihydrobiopterin + NADPH + H+ (R11765, EC 1.5.1.3). Catalysed by dihydrofolate reductase: folA.
* Molybdoenzyme molybdenum cofactor => Guanylyl molybdenum cofactor. Molybdoenzyme molybdenum cofactor + GTP <=> Guanylyl molybdenum cofactor + Diphosphate (R11581, EC 2.7.7.77). Catalysed by molybdenum cofactor guanylyltransferase: mobA (CFSAN001921_20460).
* Chorismate => 4-Amino-4-deoxychorismate. Chorismate + L-Glutamine <=> 4-Amino-4-deoxychorismate + L-Glutamate (R01716, EC 2.6.1.85). Catalysed by para-aminobenzoate synthetase component II: CFSAN001921_23100; para-aminobenzoate synthetase component I: pabB (CFSAN001921_07965).
* 4-Amino-4-deoxychorismate => 4-Aminobenzoate. 4-Amino-4-deoxychorismate <=> 4-Aminobenzoate + Pyruvate (R05553, EC 4.1.3.38). Catalysed by 4-amino-4-deoxychorismate lyase: CFSAN001921_11185.
* THF-polyglutamate <=> THF-polyglutamate. ATP + THF-polyglutamate(n) + L-Glutamate <=> ADP + Orthophosphate + THF-polyglutamate(n+1) (R04241, EC 6.3.2.17). Catalysed by dihydrofolate synthase / folylpolyglutamate synthase: CFSAN001921_04960.

Modules complete in this genome:
* Tetrahydrofolate biosynthesis, GTP => THF (M00126)
* Molybdenum cofactor biosynthesis, GTP => molybdenum cofactor (M00880)
* PreQ1 biosynthesis, GTP => 7-Aminomethyl-7-deazaguanine (M00988)
